One subsystem of AGORA2 Olsenella sp SIT9, a genome-scale metabolic model of Olsenella sp SIT9, version 2.01: 3 reactions and 4 genes.
Reactions are grouped by the subsystem they have in other AGORA2 strains.

1. UTP-Glucose-1-Phosphate Uridylyltransferase, EC 2.7.7.9
   D-Glucose 1-phosphate + proton + UTP ⇌ Diphosphate + UDPglucose  (cytoplasm)
   Genes: BN3001_RS08180
   MetaNetX MNXR69105

2. UDPglucose 4-Epimerase, EC 5.1.3.2
   UDPglucose ⇌ UDP-D-galactose(2-)  (cytoplasm)
   Genes: BN3001_RS04355
   KEGG R00291; MetaNetX MNXR105057

3. Tagatose-bisphosphate aldolase, EC 4.1.2.40
   D-Tagatose 1,6-biphosphate ⇌ Dihydroxyacetone phosphate + Glyceraldehyde 3-phosphate  (cytoplasm)
   Genes: BN3001_RS07720 or BN3001_RS07065
   MetaNetX MNXR51075

Subsystem: Galactose metabolism